N-acetyl-D-galactosamine degradation in an organism or community that the file does not name
Subsystem of GCA_009680455.1 (dienerlab/2026_strain_course), a genome-scale metabolic model of an organism or community that the file does not name. It holds 3 reactions and 3 genes.

reaction | equation | compartment | EC | gene rule | PMID
rxn01484_c0: N-Acetyl-D-glucosamine-6-phosphate amidohydrolase | H2O + N-Acetyl-D-glucosamine 6-phosphate → Acetate + D-Glucosamine phosphate | cytosol | 3.5.1.25 | WKRD01000004_1_234 | -
rxn03504_c0: N-Acetyl-D-galactosamine 6-phosphate amidohydrolase | H2O + N-Acetyl-D-galactosamine 6-phosphate ⇌ Acetate + D-Galactosamine 6-phosphate | cytosol | 3.5.1.25 | WKRD01000004_1_234 | -
rxn02314_c0: ATP:D-tagatose-6-phosphate 1-phosphotransferase | ATP + D-Tagatose 6-phosphate → H+ + ADP + D-Tagatose 1,6-biphosphate | cytosol | 2.7.1.11 | WKRD01000006_1_58 or WKRD01000012_1_9 | -

Genes: WKRD01000004_1_234, WKRD01000006_1_58, WKRD01000012_1_9